A KEGG organism pathway
Organism: Agrobacterium vitis VAT03-9 (Prokaryotes > Bacteria > Alphaproteobacteria > Agrobacterium) (part 1 of 3)
Genes are placed on KEGG's reference pathway by orthology. The organism may not use every step.

[Reaction sequence 1]
(1) Pyruvate <=> (S)-2-Acetolactate. (S)-2-Acetolactate + CO2 <=> 2 Pyruvate (R00226, EC 2.2.1.6). Catalysed by acetolactate synthase I/II/III large subunit: ilvI (RvVAT039_02840), iivG (RvVAT039_03840); acetolactate synthase I/III small subunit: ilvH (RvVAT039_02830).
(2) (S)-2-Acetolactate <=> 3-Hydroxy-3-methyl-2-oxobutanoic acid (R05071, EC 1.1.1.86). Catalysed by ketol-acid reductoisomerase: ilvC (RvVAT039_02630).
(3) 3-Hydroxy-3-methyl-2-oxobutanoic acid <=> (R)-2,3-Dihydroxy-3-methylbutanoate. (R)-2,3-Dihydroxy-3-methylbutanoate + NADP+ <=> 3-Hydroxy-3-methyl-2-oxobutanoic acid + NADPH + H+ (R04440, EC 1.1.1.86). Catalysed by ketol-acid reductoisomerase: ilvC.
  Alternative to steps 2-3: (S)-2-Acetolactate => (R)-2,3-Dihydroxy-3-methylbutanoate. (R)-2,3-Dihydroxy-3-methylbutanoate + NADP+ <=> (S)-2-Acetolactate + NADPH + H+ (R04439, EC 1.1.1.86). Catalysed by ketol-acid reductoisomerase: ilvC.
(4) (R)-2,3-Dihydroxy-3-methylbutanoate <=> 3-Methyl-2-oxobutanoic acid. (R)-2,3-Dihydroxy-3-methylbutanoate <=> 3-Methyl-2-oxobutanoic acid + H2O (R04441, EC 4.2.1.9). Catalysed by dihydroxy-acid dehydratase: ilvD (RvVAT039_33730).
(5) 3-Methyl-2-oxobutanoic acid <=> L-Valine. L-Valine + 2-Oxoglutarate <=> 3-Methyl-2-oxobutanoic acid + L-Glutamate (R01214, EC 2.6.1.42). Catalysed by branched-chain amino acid aminotransferase: ilvE (RvVAT039_25440), RvVAT039_26530.
(6) New starting compound: 2-Oxobutanoate <=> (S)-2-Aceto-2-hydroxybutanoate. Pyruvate + 2-Oxobutanoate <=> (S)-2-Aceto-2-hydroxybutanoate + CO2 (R08648, EC 2.2.1.6). Catalysed by acetolactate synthase I/II/III large subunit: ilvI, iivG; acetolactate synthase I/III small subunit: ilvH.
(7) (S)-2-Aceto-2-hydroxybutanoate <=> (R)-3-Hydroxy-3-methyl-2-oxopentanoate (R05069, EC 1.1.1.86). Catalysed by ketol-acid reductoisomerase: ilvC.
(8) (R)-3-Hydroxy-3-methyl-2-oxopentanoate <=> (R)-2,3-Dihydroxy-3-methylpentanoate. (R)-2,3-Dihydroxy-3-methylpentanoate + NADP+ <=> (R)-3-Hydroxy-3-methyl-2-oxopentanoate + NADPH + H+ (R05068, EC 1.1.1.86). Catalysed by ketol-acid reductoisomerase: ilvC.
(9) (R)-2,3-Dihydroxy-3-methylpentanoate <=> (S)-3-Methyl-2-oxopentanoic acid. (R)-2,3-Dihydroxy-3-methylpentanoate <=> (S)-3-Methyl-2-oxopentanoic acid + H2O (R05070, EC 4.2.1.9). Catalysed by dihydroxy-acid dehydratase: ilvD.
(10) (S)-3-Methyl-2-oxopentanoic acid <=> L-Isoleucine. L-Isoleucine + 2-Oxoglutarate <=> (S)-3-Methyl-2-oxopentanoic acid + L-Glutamate (R02199, EC 2.6.1.42). Catalysed by branched-chain amino acid aminotransferase: ilvE, RvVAT039_26530.

[Reaction sequence 2]
(1) 5-Phospho-alpha-D-ribose 1-diphosphate <=> 1-(5-Phospho-D-ribosyl)-ATP. 1-(5-Phospho-D-ribosyl)-ATP + Diphosphate <=> ATP + 5-Phospho-alpha-D-ribose 1-diphosphate (R01071, EC 2.4.2.17). Catalysed by ATP phosphoribosyltransferase: hisG (RvVAT039_41140); ATP phosphoribosyltransferase regulatory subunit: hisZ (RvVAT039_41150).
(2) 1-(5-Phospho-D-ribosyl)-ATP <=> Phosphoribosyl-AMP. 1-(5-Phospho-D-ribosyl)-ATP + H2O <=> Phosphoribosyl-AMP + Diphosphate (R04035, EC 3.6.1.31). Catalysed by phosphoribosyl-ATP pyrophosphohydrolase: hisE (RvVAT039_16980).
(3) Phosphoribosyl-AMP <=> 5-(5-Phospho-D-ribosylaminoformimino)-1-(5-phosphoribosyl)-imidazole-4-carboxamide. Phosphoribosyl-AMP + H2O <=> 5-(5-Phospho-D-ribosylaminoformimino)-1-(5-phosphoribosyl)-imidazole-4-carboxamide (R04037, EC 3.5.4.19). Catalysed by phosphoribosyl-AMP cyclohydrolase: hisI (RvVAT039_32550).
(4) 5-(5-Phospho-D-ribosylaminoformimino)-1-(5-phosphoribosyl)-imidazole-4-carboxamide <=> N-(5'-Phospho-D-1'-ribulosylformimino)-5-amino-1-(5''-phospho-D-ribosyl)-4-imidazolecarboxamide (R04640, EC 5.3.1.16). Catalysed by phosphoribosylformimino-5-aminoimidazole carboxamide ribotide isomerase: hisA (RvVAT039_16960).
(5) N-(5'-Phospho-D-1'-ribulosylformimino)-5-amino-1-(5''-phospho-D-ribosyl)-4-imidazolecarboxamide <=> D-erythro-1-(Imidazol-4-yl)glycerol 3-phosphate. N-(5'-Phospho-D-1'-ribulosylformimino)-5-amino-1-(5''-phospho-D-ribosyl)-4-imidazolecarboxamide + L-Glutamine <=> D-erythro-1-(Imidazol-4-yl)glycerol 3-phosphate + 1-(5'-Phosphoribosyl)-5-amino-4-imidazolecarboxamide + L-Glutamate (R04558, EC 4.3.2.10). Catalysed by imidazole glycerol-phosphate synthase subunit HisF: hisF (RvVAT039_16970); imidazole glycerol-phosphate synthase subunit HisH: hisH (RvVAT039_16950).
(6) D-erythro-1-(Imidazol-4-yl)glycerol 3-phosphate <=> 3-(Imidazol-4-yl)-2-oxopropyl phosphate. D-erythro-1-(Imidazol-4-yl)glycerol 3-phosphate <=> 3-(Imidazol-4-yl)-2-oxopropyl phosphate + H2O (R03457, EC 4.2.1.19). Catalysed by imidazoleglycerol-phosphate dehydratase: hisB (RvVAT039_16940).
(7) 3-(Imidazol-4-yl)-2-oxopropyl phosphate <=> L-Histidinol phosphate. L-Histidinol phosphate + 2-Oxoglutarate <=> 3-(Imidazol-4-yl)-2-oxopropyl phosphate + L-Glutamate (R03243, EC 2.6.1.9). Catalysed by histidinol-phosphate aminotransferase: hisC2 (RvVAT039_04000), hisC_1 (RvVAT039_13770), hisC_2 (RvVAT039_26760).
(8) L-Histidinol phosphate <=> L-Histidinol. L-Histidinol phosphate + H2O <=> L-Histidinol + Orthophosphate (R03013, EC 3.1.3.15). Catalysed by histidinol-phosphatase (PHP family): RvVAT039_pl01700; histidinol-phosphatase: RvVAT039_10430.
(9) L-Histidinol <=> L-Histidinal. L-Histidinol + NAD+ <=> L-Histidinal + NADH + H+ (R03012, EC 1.1.1.23). Catalysed by histidinol dehydrogenase: hisD (RvVAT039_21510).
(10) L-Histidinal <=> L-Histidine. L-Histidinal + H2O + NAD+ <=> L-Histidine + NADH + H+ (R01163, EC 1.1.1.23). Catalysed by histidinol dehydrogenase: hisD.

[Reaction sequence 3]
(1) Phosphoenolpyruvate + D-Erythrose 4-phosphate <=> 2-Dehydro-3-deoxy-D-arabino-heptonate 7-phosphate. Phosphoenolpyruvate + D-Erythrose 4-phosphate + H2O <=> 2-Dehydro-3-deoxy-D-arabino-heptonate 7-phosphate + Orthophosphate (R01826, EC 2.5.1.54). Catalysed by 3-deoxy-7-phosphoheptulonate synthase: RvVAT039_31630.
(2) 2-Dehydro-3-deoxy-D-arabino-heptonate 7-phosphate <=> 3-Dehydroquinate. 2-Dehydro-3-deoxy-D-arabino-heptonate 7-phosphate <=> 3-Dehydroquinate + Orthophosphate (R03083, EC 4.2.3.4). Catalysed by 3-dehydroquinate synthase: aroB (RvVAT039_13910).
(3) 3-Dehydroquinate <=> 3-Dehydroshikimate. 3-Dehydroquinate <=> 3-Dehydroshikimate + H2O (R03084, EC 4.2.1.10). Catalysed by 3-dehydroquinate dehydratase II: aroQ1 (RvVAT039_29410), aroQ2 (RvVAT039_38270).
(4) 3-Dehydroshikimate <=> Shikimate. Shikimate + NADP+ <=> 3-Dehydroshikimate + NADPH + H+ (R02413, EC 1.1.1.25). Catalysed by shikimate dehydrogenase: aroE (RvVAT039_16680).
(5) Shikimate <=> Shikimate 3-phosphate. ATP + Shikimate <=> ADP + Shikimate 3-phosphate (R02412, EC 2.7.1.71). Catalysed by shikimate kinase: aroK (RvVAT039_13920).
(6) Shikimate 3-phosphate <=> 5-O-(1-Carboxyvinyl)-3-phosphoshikimate. Phosphoenolpyruvate + Shikimate 3-phosphate <=> Orthophosphate + 5-O-(1-Carboxyvinyl)-3-phosphoshikimate (R03460, EC 2.5.1.19). Catalysed by 3-phosphoshikimate 1-carboxyvinyltransferase: aroA (RvVAT039_23170).
(7) 5-O-(1-Carboxyvinyl)-3-phosphoshikimate <=> Chorismate. 5-O-(1-Carboxyvinyl)-3-phosphoshikimate <=> Chorismate + Orthophosphate (R01714, EC 4.2.3.5). Catalysed by chorismate synthase: aroC (RvVAT039_23730).

[Reaction sequence 4]
(1) Chorismate <=> Anthranilate. Chorismate + Ammonia <=> Anthranilate + Pyruvate + H2O (R00985, EC 4.1.3.27). Catalysed by anthranilate synthase: trpE(G) (RvVAT039_06320). Alternatively: Chorismate + L-Glutamine <=> Anthranilate + Pyruvate + L-Glutamate (R00986, EC 4.1.3.27). Catalysed by anthranilate synthase: trpE(G).
(2) Anthranilate <=> N-(5-Phospho-D-ribosyl)anthranilate. N-(5-Phospho-D-ribosyl)anthranilate + Diphosphate <=> Anthranilate + 5-Phospho-alpha-D-ribose 1-diphosphate (R01073, EC 2.4.2.18). Catalysed by anthranilate phosphoribosyltransferase: trpD (RvVAT039_00620).
(3) N-(5-Phospho-D-ribosyl)anthranilate <=> 1-(2-Carboxyphenylamino)-1-deoxy-D-ribulose 5-phosphate (R03509, EC 5.3.1.24). Catalysed by phosphoribosylanthranilate isomerase: trpF (RvVAT039_16830).
(4) 1-(2-Carboxyphenylamino)-1-deoxy-D-ribulose 5-phosphate <=> Indoleglycerol phosphate. 1-(2-Carboxyphenylamino)-1-deoxy-D-ribulose 5-phosphate <=> Indoleglycerol phosphate + CO2 + H2O (R03508, EC 4.1.1.48). Catalysed by indole-3-glycerol phosphate synthase: trpC (RvVAT039_00630).
(5) Indoleglycerol phosphate <=> L-Tryptophan. L-Serine + Indoleglycerol phosphate <=> L-Tryptophan + D-Glyceraldehyde 3-phosphate + H2O (R02722, EC 4.2.1.20). Catalysed by tryptophan synthase alpha chain: trpA (RvVAT039_16850); tryptophan synthase beta chain: trpB (RvVAT039_16840).

[Reaction sequence 5]
(1) Acetyl-CoA + Oxaloacetate <=> Citrate. Citrate + CoA <=> Acetyl-CoA + H2O + Oxaloacetate (R00351, EC 2.3.3.1). Catalysed by citrate synthase: cisY (RvVAT039_00600).
(2) Citrate <=> cis-Aconitate. Citrate <=> cis-Aconitate + H2O (R01325, EC 4.2.1.3). Catalysed by aconitate hydratase A / 2-methylisocitrate dehydratase: acnA (RvVAT039_14990).
(3) cis-Aconitate <=> Isocitrate. Isocitrate <=> cis-Aconitate + H2O (R01900, EC 4.2.1.3). Catalysed by aconitate hydratase A / 2-methylisocitrate dehydratase: acnA.
(4) Isocitrate <=> Glyoxylate. Isocitrate <=> Succinate + Glyoxylate (R00479, EC 4.1.3.1). Catalysed by isocitrate/methylisocitrate lyase: aceA (RvVAT039_22390).
(5) Acetyl-CoA + Glyoxylate <=> (S)-Malate. (S)-Malate + CoA <=> Acetyl-CoA + H2O + Glyoxylate (R00472, EC 2.3.3.9). Catalysed by malate synthase: glcB (RvVAT039_17130).
(6) (S)-Malate <=> Oxaloacetate. (S)-Malate + NAD+ <=> Oxaloacetate + NADH + H+ (R00342, EC 1.1.1.37). Catalysed by malate dehydrogenase: mdh (RvVAT039_14520).

[Reaction sequence 6]
(1) L-Aspartate <=> 4-Phospho-L-aspartate. ATP + L-Aspartate <=> ADP + 4-Phospho-L-aspartate (R00480, EC 2.7.2.4). Catalysed by aspartate kinase: lysC (RvVAT039_13130).
(2) 4-Phospho-L-aspartate <=> L-Aspartate 4-semialdehyde. L-Aspartate 4-semialdehyde + Orthophosphate + NADP+ <=> 4-Phospho-L-aspartate + NADPH + H+ (R02291, EC 1.2.1.11). Catalysed by aspartate-semialdehyde dehydrogenase: asd (RvVAT039_16370).
(3) L-Aspartate 4-semialdehyde <=> L-Homoserine. L-Homoserine + NAD+ <=> L-Aspartate 4-semialdehyde + NADH + H+ (R01773, EC 1.1.1.3). Catalysed by homoserine dehydrogenase: thrA (RvVAT039_33140). Alternatively: L-Homoserine + NADP+ <=> L-Aspartate 4-semialdehyde + NADPH + H+ (R01775, EC 1.1.1.3). Catalysed by homoserine dehydrogenase: thrA.
(4) L-Homoserine <=> O-Phospho-L-homoserine. ATP + L-Homoserine <=> ADP + O-Phospho-L-homoserine (R01771, EC 2.7.1.39). Catalysed by phosphoserine / homoserine phosphotransferase: thrH (RvVAT039_24440); homoserine kinase type II: thrB (RvVAT039_24020).
(5) O-Phospho-L-homoserine <=> L-Threonine. O-Phospho-L-homoserine + H2O <=> L-Threonine + Orthophosphate (R01466, EC 4.2.3.1). Catalysed by threonine synthase: thrC (RvVAT039_24160).

[Reaction sequence 7]
(1) D-Glucose 1-phosphate <=> ADP-glucose. ATP + D-Glucose 1-phosphate <=> Diphosphate + ADP-glucose (R00948, EC 2.7.7.27). Catalysed by glucose-1-phosphate adenylyltransferase: glgC (RvVAT039_10580).
(2) ADP-glucose <=> Amylose. ADP-glucose + Amylose <=> ADP + Amylose (R02421, EC 2.4.1.21). Catalysed by starch synthase: glgA1 (RvVAT039_10590), glgA1 (RvVAT039_34610).
(3) Amylose <=> Starch (R02110, EC 2.4.1.18). Catalysed by 1,4-alpha-glucan branching enzyme: glgB (RvVAT039_10570), glgB1 (RvVAT039_39190).
(4) Starch <=> Maltodextrin. Starch + n H2O <=> (n+1) Maltodextrin (R11261, EC 3.2.1.68). Catalysed by isoamylase: RvVAT039_20890.
(5) Maltodextrin <=> 1-alpha-D-[(1->4)-alpha-D-Glucosyl](n-1)-alpha-D-glucopyranoside (R01824, EC 5.4.99.15). Catalysed by (1->4)-alpha-D-glucan 1-alpha-D-glucosylmutase: RvVAT039_38350.
(6) 1-alpha-D-[(1->4)-alpha-D-Glucosyl](n-1)-alpha-D-glucopyranoside <=> alpha,alpha-Trehalose. 1-alpha-D-[(1->4)-alpha-D-Glucosyl](n-1)-alpha-D-glucopyranoside + H2O <=> alpha,alpha-Trehalose + Maltodextrin (R11256, EC 3.2.1.141). Catalysed by maltooligosyltrehalose trehalohydrolase: treZ (RvVAT039_38340).

[Reaction sequence 8]
(1) 3-Methyl-2-oxobutanoic acid + Acetyl-CoA <=> alpha-Isopropylmalate. alpha-Isopropylmalate + CoA <=> Acetyl-CoA + 3-Methyl-2-oxobutanoic acid + H2O (R01213, EC 2.3.3.13). Catalysed by 2-isopropylmalate synthase: leuA (RvVAT039_06200), leuA2 (RvVAT039_27170).
(2) alpha-Isopropylmalate <=> (2R,3S)-3-Isopropylmalate. alpha-Isopropylmalate <=> 2-Isopropylmaleate + H2O (R03968, EC 4.2.1.33). Catalysed by 3-isopropylmalate/(R)-2-methylmalate dehydratase large subunit: leuC (RvVAT039_15270); 3-isopropylmalate/(R)-2-methylmalate dehydratase small subunit: leuD (RvVAT039_16320). Then: (2R,3S)-3-Isopropylmalate <=> 2-Isopropylmaleate + H2O (R04001, EC 4.2.1.33). Catalysed by 3-isopropylmalate/(R)-2-methylmalate dehydratase large subunit: leuC; 3-isopropylmalate/(R)-2-methylmalate dehydratase small subunit: leuD.
(3) (2R,3S)-3-Isopropylmalate => 4-Methyl-2-oxopentanoate. (2R,3S)-3-Isopropylmalate + NAD+ <=> (2S)-2-Isopropyl-3-oxosuccinate + NADH + H+ (R04426, EC 1.1.1.85). Catalysed by 3-isopropylmalate dehydrogenase: leuB (RvVAT039_16330). Then: 4-Methyl-2-oxopentanoate + CO2 <=> (2S)-2-Isopropyl-3-oxosuccinate (R01652). Non-enzymatic.

[Reaction sequence 9]
(1) D-Glucose 1-phosphate <=> dTDP-glucose. dTTP + D-Glucose 1-phosphate <=> Diphosphate + dTDP-glucose (R02328, EC 2.7.7.24). Catalysed by glucose-1-phosphate thymidylyltransferase: RvVAT039_27300, RvVAT039_30820.
(2) dTDP-glucose <=> dTDP-4-oxo-6-deoxy-D-glucose. dTDP-glucose <=> dTDP-4-oxo-6-deoxy-D-glucose + H2O (R06513, EC 4.2.1.46). Catalysed by dTDP-glucose 4,6-dehydratase: rffB_1 (RvVAT039_27280), rffB_2 (RvVAT039_30840).
(3) dTDP-4-oxo-6-deoxy-D-glucose <=> dTDP-4-dehydro-beta-L-rhamnose (R06514, EC 5.1.3.13). Catalysed by dTDP-4-dehydrorhamnose 3,5-epimerase: rfbC-2 (RvVAT039_21400), RvVAT039_27270, RvVAT039_30850.
(4) dTDP-4-dehydro-beta-L-rhamnose <=> dTDP-L-rhamnose. dTDP-L-rhamnose + NADP+ <=> dTDP-4-dehydro-beta-L-rhamnose + NADPH + H+ (R02777, EC 1.1.1.133). Catalysed by dTDP-4-dehydrorhamnose reductase: rfbD_1 (RvVAT039_27290), rfbD_2 (RvVAT039_30830).

[Reaction sequence 10]
(1) Chorismate <=> Prephenate (R01715, EC 5.4.99.5). Catalysed by chorismate mutase: RvVAT039_15130.
(2) Prephenate <=> Phenylpyruvate. Prephenate <=> Phenylpyruvate + H2O + CO2 (R01373, EC 4.2.1.51, 4.2.1.91). Catalysed by cyclohexadienyl dehydratase: pheC (RvVAT039_21280); prephenate dehydratase: pheA (RvVAT039_17510).
(3) Phenylpyruvate <=> L-Phenylalanine. L-Phenylalanine + 2-Oxoglutarate <=> Phenylpyruvate + L-Glutamate (R00694, EC 2.6.1.1, 2.6.1.57, 2.6.1.9). Catalysed by aspartate aminotransferase: aatA (RvVAT039_05500), RvVAT039_pl02270; histidinol-phosphate aminotransferase: hisC2, hisC_1, hisC_2; aromatic-amino-acid transaminase: RvVAT039_pl01220.

[Reaction sequence 11]
(1) Chorismate <=> Prephenate. Reaction R01715 (RvVAT039_15130), as in step 1 of reaction sequence 10.
(2) Prephenate <=> L-Arogenate. Oxaloacetate + L-Arogenate <=> L-Aspartate + Prephenate (R01731, EC 2.6.1.57). Catalysed by aromatic-amino-acid transaminase: RvVAT039_pl01220.
(3) L-Arogenate <=> L-Tyrosine. L-Arogenate + NAD+ <=> L-Tyrosine + CO2 + NADH + H+ (R00732, EC 1.3.1.43). Catalysed by cyclohexadieny/prephenate dehydrogenase: tyrC (RvVAT039_13760).

[Reaction sequence 12]
(1) L-Serine <=> O-Acetyl-L-serine. L-Serine + Acetyl-CoA <=> O-Acetyl-L-serine + CoA (R00586, EC 2.3.1.30). Catalysed by serine O-acetyltransferase: RvVAT039_00410.
(2) O-Acetyl-L-serine + Hydrogen sulfide <=> L-Cysteine. O-Acetyl-L-serine + Hydrogen sulfide <=> L-Cysteine + Acetate (R00897, EC 2.5.1.47). Catalysed by cysteine synthase: cysK (RvVAT039_19490), cysK2 (RvVAT039_30030).

[Reaction sequence 13 (genes listed for only part of it)]
(1) L-Glutamate <=> L-Glutamyl-tRNA(Glu). tRNA(Glu) + L-Glutamate + ATP <=> L-Glutamyl-tRNA(Glu) + Diphosphate + AMP (R05578, EC 6.1.1.17). Catalysed by glutamyl-tRNA synthetase: gltX_1 (RvVAT039_11330).
(2) L-Glutamyl-tRNA(Glu) <=> (S)-4-Amino-5-oxopentanoate. Reaction R04109. No gene is listed for this step.
(3) (S)-4-Amino-5-oxopentanoate <=> 5-Aminolevulinate. 5-Aminolevulinate <=> (S)-4-Amino-5-oxopentanoate (R02272, EC 5.4.3.8). Catalysed by glutamate-1-semialdehyde 2,1-aminomutase: hemL (RvVAT039_20650), hemL (RvVAT039_36380).
(4) 5-Aminolevulinate <=> Porphobilinogen. 2 5-Aminolevulinate <=> Porphobilinogen + 2 H2O (R00036, EC 4.2.1.24). Catalysed by porphobilinogen synthase: hemB (RvVAT039_28170).
(5) Porphobilinogen <=> Hydroxymethylbilane. 4 Porphobilinogen + H2O <=> Hydroxymethylbilane + 4 Ammonia (R00084, EC 2.5.1.61). Catalysed by hydroxymethylbilane synthase: hemC (RvVAT039_14650).
(6) Hydroxymethylbilane <=> Uroporphyrinogen III. Hydroxymethylbilane <=> Uroporphyrinogen III + H2O (R03165, EC 4.2.1.75). Catalysed by uroporphyrinogen-III synthase: hem4 (RvVAT039_14660).
(7) Uroporphyrinogen III <=> Coproporphyrinogen III. Uroporphyrinogen III <=> Coproporphyrinogen III + 4 CO2 (R03197, EC 4.1.1.37). Catalysed by uroporphyrinogen decarboxylase: hemE (RvVAT039_16650).
(8) Coproporphyrinogen III <=> Protoporphyrinogen IX. Coproporphyrinogen III + Oxygen <=> Protoporphyrinogen IX + 2 CO2 + 2 H2O (R03220, EC 1.3.3.3). Catalysed by coproporphyrinogen III oxidase: hemF (RvVAT039_06010). Alternatively: Coproporphyrinogen III + 2 S-Adenosyl-L-methionine <=> Protoporphyrinogen IX + 2 CO2 + 2 L-Methionine + 2 5'-Deoxyadenosine (R06895, EC 1.3.98.3). Catalysed by oxygen-independent coproporphyrinogen III oxidase: hemN_2 (RvVAT039_31210).
(9) Protoporphyrinogen IX => Protoporphyrin. Reaction R03222 or R09489 or R12605. No gene is listed for this step.
(10) Protoporphyrin <=> Heme. Protoporphyrin + Fe2+ <=> Heme + 2 H+ (R00310, EC 4.98.1.1). Catalysed by protoporphyrin/coproporphyrin ferrochelatase: hemH (RvVAT039_10210).

[Reaction sequence 14 (genes listed for only part of it)]
(1) GTP <=> 2,5-Diamino-6-(5-phospho-D-ribosylamino)pyrimidin-4(3H)-one. GTP + 4 H2O <=> Formate + 2,5-Diamino-6-(5-phospho-D-ribosylamino)pyrimidin-4(3H)-one + 2 Orthophosphate (R00425, EC 3.5.4.25). Catalysed by 3,4-dihydroxy 2-butanone 4-phosphate synthase / GTP cyclohydrolase II: ribA (RvVAT039_23720).
(2) 2,5-Diamino-6-(5-phospho-D-ribosylamino)pyrimidin-4(3H)-one <=> 5-Amino-6-(5'-phosphoribosylamino)uracil. 2,5-Diamino-6-(5-phospho-D-ribosylamino)pyrimidin-4(3H)-one + H2O <=> 5-Amino-6-(5'-phosphoribosylamino)uracil + Ammonia (R03459, EC 3.5.4.26). Catalysed by diaminohydroxyphosphoribosylaminopyrimidine deaminase / 5-amino-6-(5-phosphoribosylamino)uracil reductase: ribD (RvVAT039_28230).
(3) 5-Amino-6-(5'-phosphoribosylamino)uracil <=> 5-Amino-6-(5'-phospho-D-ribitylamino)uracil. 5-Amino-6-(5'-phospho-D-ribitylamino)uracil + NADP+ <=> 5-Amino-6-(5'-phosphoribosylamino)uracil + NADPH + H+ (R03458, EC 1.1.1.193). Catalysed by diaminohydroxyphosphoribosylaminopyrimidine deaminase / 5-amino-6-(5-phosphoribosylamino)uracil reductase: ribD.
(4) 5-Amino-6-(5'-phospho-D-ribitylamino)uracil <=> 5-Amino-6-(1-D-ribitylamino)uracil. Reaction R07280. No gene is listed for this step.
(5) New starting compound: D-Ribulose 5-phosphate <=> L-3,4-Dihydroxybutan-2-one 4-phosphate. D-Ribulose 5-phosphate <=> L-3,4-Dihydroxybutan-2-one 4-phosphate + Formate (R07281, EC 4.1.99.12). Catalysed by 3,4-dihydroxy 2-butanone 4-phosphate synthase / GTP cyclohydrolase II: ribA.
(6) 5-Amino-6-(1-D-ribitylamino)uracil + L-3,4-Dihydroxybutan-2-one 4-phosphate <=> 6,7-Dimethyl-8-(D-ribityl)lumazine. 5-Amino-6-(1-D-ribitylamino)uracil + L-3,4-Dihydroxybutan-2-one 4-phosphate <=> 6,7-Dimethyl-8-(D-ribityl)lumazine + 2 H2O + Orthophosphate (R04457, EC 2.5.1.78). Catalysed by 6,7-dimethyl-8-ribityllumazine synthase: ribH (RvVAT039_28260), ribH1 (RvVAT039_40480).
(7) 6,7-Dimethyl-8-(D-ribityl)lumazine <=> Riboflavin. 2 6,7-Dimethyl-8-(D-ribityl)lumazine <=> Riboflavin + 5-Amino-6-(1-D-ribitylamino)uracil (R00066, EC 2.5.1.9). Catalysed by riboflavin synthase: RvVAT039_28240.
(8) Riboflavin <=> FMN. ATP + Riboflavin <=> ADP + FMN (R00549, EC 2.7.1.26). Catalysed by riboflavin kinase / FMN adenylyltransferase: ribF (RvVAT039_41430).
(9) FMN <=> FAD. ATP + FMN <=> Diphosphate + FAD (R00161, EC 2.7.7.2). Catalysed by riboflavin kinase / FMN adenylyltransferase: ribF.

[Reaction sequence 15 (genes listed for only part of it)]
(1) D-Glyceraldehyde 3-phosphate + Pyruvate <=> 1-Deoxy-D-xylulose 5-phosphate. Pyruvate + D-Glyceraldehyde 3-phosphate <=> 1-Deoxy-D-xylulose 5-phosphate + CO2 (R05636, EC 2.2.1.7). Catalysed by 1-deoxy-D-xylulose-5-phosphate synthase: dxs (RvVAT039_23600).
(2) 1-Deoxy-D-xylulose 5-phosphate <=> 2-C-Methyl-D-erythritol 4-phosphate. 2-C-Methyl-D-erythritol 4-phosphate + NADP+ <=> 1-Deoxy-D-xylulose 5-phosphate + NADPH + H+ (R05688, EC 1.1.1.267). Catalysed by 1-deoxy-D-xylulose-5-phosphate reductoisomerase: dxr (RvVAT039_14160).
(3) 2-C-Methyl-D-erythritol 4-phosphate <=> 4-(Cytidine 5'-diphospho)-2-C-methyl-D-erythritol. 2-C-Methyl-D-erythritol 4-phosphate + CTP <=> 4-(Cytidine 5'-diphospho)-2-C-methyl-D-erythritol + Diphosphate (R05633, EC 2.7.7.60). Catalysed by 2-C-methyl-D-erythritol 4-phosphate cytidylyltransferase / 2-C-methyl-D-erythritol 2,4-cyclodiphosphate synthase: ispDF (RvVAT039_31940).
(4) 4-(Cytidine 5'-diphospho)-2-C-methyl-D-erythritol <=> 2-Phospho-4-(cytidine 5'-diphospho)-2-C-methyl-D-erythritol. 4-(Cytidine 5'-diphospho)-2-C-methyl-D-erythritol + ATP <=> 2-Phospho-4-(cytidine 5'-diphospho)-2-C-methyl-D-erythritol + ADP (R05634, EC 2.7.1.148). Catalysed by 4-diphosphocytidyl-2-C-methyl-D-erythritol kinase: ispE (RvVAT039_23070).
(5) 2-Phospho-4-(cytidine 5'-diphospho)-2-C-methyl-D-erythritol <=> 2-C-Methyl-D-erythritol 2,4-cyclodiphosphate. 2-Phospho-4-(cytidine 5'-diphospho)-2-C-methyl-D-erythritol <=> 2-C-Methyl-D-erythritol 2,4-cyclodiphosphate + CMP (R05637, EC 4.6.1.12). Catalysed by 2-C-methyl-D-erythritol 4-phosphate cytidylyltransferase / 2-C-methyl-D-erythritol 2,4-cyclodiphosphate synthase: ispDF.
(6) 2-C-Methyl-D-erythritol 2,4-cyclodiphosphate <=> 1-Hydroxy-2-methyl-2-butenyl 4-diphosphate. 2-C-Methyl-D-erythritol 2,4-cyclodiphosphate + 2 Reduced ferredoxin <=> 1-Hydroxy-2-methyl-2-butenyl 4-diphosphate + H2O + 2 Oxidized ferredoxin (R08689, EC 1.17.7.1). Catalysed by (E)-4-hydroxy-3-methylbut-2-enyl-diphosphate synthase: ispG (RvVAT039_16120). Alternatively: 1-Hydroxy-2-methyl-2-butenyl 4-diphosphate + H2O + Oxidized flavodoxin <=> 2-C-Methyl-D-erythritol 2,4-cyclodiphosphate + Reduced flavodoxin (R10859, EC 1.17.7.3). Catalysed by (E)-4-hydroxy-3-methylbut-2-enyl-diphosphate synthase: ispG.
(7) 1-Hydroxy-2-methyl-2-butenyl 4-diphosphate <=> Isopentenyl diphosphate. 1-Hydroxy-2-methyl-2-butenyl 4-diphosphate + 2 Reduced ferredoxin + 2 H+ <=> Isopentenyl diphosphate + 2 Oxidized ferredoxin + H2O (R05884, EC 1.17.7.4). Catalysed by 4-hydroxy-3-methylbut-2-en-1-yl diphosphate reductase: ispH (RvVAT039_24000).
(8) Isopentenyl diphosphate <=> Dimethylallyl diphosphate. Reaction R01123. No gene is listed for this step.

[Reaction sequence 16 (genes listed for only part of it)]
(1) L-Aspartate <=> 4-Phospho-L-aspartate. Reaction R00480 (lysC), as in step 1 of reaction sequence 6.
(2) 4-Phospho-L-aspartate <=> L-Aspartate 4-semialdehyde. Reaction R02291 (asd), as in step 2 of reaction sequence 6.
(3) L-Aspartate 4-semialdehyde <=> (2S,4S)-4-Hydroxy-2,3,4,5-tetrahydrodipicolinate. L-Aspartate 4-semialdehyde + Pyruvate <=> (2S,4S)-4-Hydroxy-2,3,4,5-tetrahydrodipicolinate + H2O (R10147, EC 4.3.3.7). Catalysed by 4-hydroxy-tetrahydrodipicolinate synthase: dapA_1 (RvVAT039_17210), dapA_2 (RvVAT039_26840), RvVAT039_36060, RvVAT039_41410, dapA (RvVAT039_pl04550).
(4) (2S,4S)-4-Hydroxy-2,3,4,5-tetrahydrodipicolinate <=> 2,3,4,5-Tetrahydrodipicolinate. 2,3,4,5-Tetrahydrodipicolinate + NAD+ + H2O <=> (2S,4S)-4-Hydroxy-2,3,4,5-tetrahydrodipicolinate + NADH + H+ (R04198, EC 1.17.1.8). Catalysed by 4-hydroxy-tetrahydrodipicolinate reductase: dapB (RvVAT039_18490). Alternatively: 2,3,4,5-Tetrahydrodipicolinate + NADP+ + H2O <=> (2S,4S)-4-Hydroxy-2,3,4,5-tetrahydrodipicolinate + NADPH + H+ (R04199, EC 1.17.1.8). Catalysed by 4-hydroxy-tetrahydrodipicolinate reductase: dapB.
(5) 2,3,4,5-Tetrahydrodipicolinate <=> LL-2,6-Diaminoheptanedioate. Reaction R07613. No gene is listed for this step.
(6) LL-2,6-Diaminoheptanedioate <=> meso-2,6-Diaminoheptanedioate (R02735, EC 5.1.1.7). Catalysed by diaminopimelate epimerase: dapF (RvVAT039_15090).
(7) meso-2,6-Diaminoheptanedioate <=> L-Lysine. meso-2,6-Diaminoheptanedioate <=> L-Lysine + CO2 (R00451, EC 4.1.1.20). Catalysed by diaminopimelate decarboxylase: lysA (RvVAT039_13650), lsyA-1 (RvVAT039_40570).

[Reaction sequence 17 (genes listed for only part of it)]
(1) L-Glutamyl-tRNA(Glu) <=> (S)-4-Amino-5-oxopentanoate. Reaction R04109. No gene is listed for this step.
(2) (S)-4-Amino-5-oxopentanoate <=> 5-Aminolevulinate. Reaction R02272 (hemL), as in step 3 of reaction sequence 13.
(3) 5-Aminolevulinate <=> Porphobilinogen. Reaction R00036 (hemB), as in step 4 of reaction sequence 13.
(4) Porphobilinogen <=> Hydroxymethylbilane. Reaction R00084 (hemC), as in step 5 of reaction sequence 13.
(5) Hydroxymethylbilane <=> Uroporphyrinogen III. Reaction R03165 (hem4), as in step 6 of reaction sequence 13.
(6) Uroporphyrinogen III <=> Precorrin 2. 2 S-Adenosyl-L-methionine + Uroporphyrinogen III <=> 2 S-Adenosyl-L-homocysteine + Precorrin 2 (R03194, EC 2.1.1.107). Catalysed by uroporphyrin-III C-methyltransferase / precorrin-2 dehydrogenase / sirohydrochlorin ferrochelatase: cysG (RvVAT039_32050), cysG (RvVAT039_41930); uroporphyrin-III C-methyltransferase: cobA (RvVAT039_01080).
(7) Precorrin 2 <=> Sirohydrochlorin. Precorrin 2 + NAD+ <=> Sirohydrochlorin + NADH + H+ (R03947, EC 1.3.1.76). Catalysed by uroporphyrin-III C-methyltransferase / precorrin-2 dehydrogenase / sirohydrochlorin ferrochelatase: cysG.
(8) Sirohydrochlorin <=> Siroheme. Siroheme + 2 H+ <=> Fe2+ + Sirohydrochlorin (R02864, EC 4.99.1.4). Catalysed by uroporphyrin-III C-methyltransferase / precorrin-2 dehydrogenase / sirohydrochlorin ferrochelatase: cysG.

[Reaction sequence 18 (genes listed for only part of it)]
(1) Chorismate <=> 4-Hydroxybenzoate. Reaction R01302. No gene is listed for this step.
(2) 4-Hydroxybenzoate + all-trans-Polyprenyl diphosphate <=> 4-Hydroxy-3-polyprenylbenzoate. all-trans-Polyprenyl diphosphate + 4-Hydroxybenzoate <=> 4-Hydroxy-3-polyprenylbenzoate + Diphosphate (R05000, EC 2.5.1.39). Catalysed by 4-hydroxybenzoate polyprenyltransferase: ubiA (RvVAT039_23270).
(3) 4-Hydroxy-3-polyprenylbenzoate <=> 2-Polyprenylphenol. 2-Polyprenylphenol + CO2 <=> 4-Hydroxy-3-polyprenylbenzoate (R04985, EC 4.1.1.98). Catalysed by flavin prenyltransferase: ubiX (RvVAT039_pl01250).
(4) 2-Polyprenylphenol <=> 2-Polyprenyl-6-hydroxyphenol. Reaction R08768. No gene is listed for this step.

This pathway is Biosynthesis of secondary metabolites - Agrobacterium vitis VAT03-9.
KEGG pathway avv01110
Class: Pathway map
